# Metabolic pathways - Campylobacter californiensis (part 2 of 5)
KEGG pathway ccaq01100
Organism: Campylobacter californiensis (Prokaryotes > Bacteria > Campylobacterota > Campylobacter)
Derived from the reference map by orthology, which does not show that the pathway is active here.

Tryptophan biosynthesis, chorismate => tryptophan (module M00023, complete in this genome):
(1) Chorismate <=> Anthranilate. Chorismate + Ammonia <=> Anthranilate + Pyruvate + H2O (R00985, EC 4.1.3.27). Catalysed by anthranilate synthase component I: trpE (CCAL_1504); anthranilate synthase/phosphoribosyltransferase: trpDG (CCAL_1503). Alternatively: Chorismate + L-Glutamine <=> Anthranilate + Pyruvate + L-Glutamate (R00986, EC 4.1.3.27). Catalysed by anthranilate synthase component I: trpE; anthranilate synthase/phosphoribosyltransferase: trpDG.
(2) Anthranilate <=> N-(5-Phospho-D-ribosyl)anthranilate. N-(5-Phospho-D-ribosyl)anthranilate + Diphosphate <=> Anthranilate + 5-Phospho-alpha-D-ribose 1-diphosphate (R01073, EC 2.4.2.18). Catalysed by anthranilate synthase/phosphoribosyltransferase: trpDG.
(3) N-(5-Phospho-D-ribosyl)anthranilate <=> 1-(2-Carboxyphenylamino)-1-deoxy-D-ribulose 5-phosphate (R03509, EC 5.3.1.24). Catalysed by phosphoribosylanthranilate isomerase: trpF (CCAL_1502).
(4) 1-(2-Carboxyphenylamino)-1-deoxy-D-ribulose 5-phosphate <=> Indoleglycerol phosphate. 1-(2-Carboxyphenylamino)-1-deoxy-D-ribulose 5-phosphate <=> Indoleglycerol phosphate + CO2 + H2O (R03508, EC 4.1.1.48). Catalysed by indole-3-glycerol phosphate synthase: trpC (CCAL_0969).
(5) Indoleglycerol phosphate <=> L-Tryptophan. L-Serine + Indoleglycerol phosphate <=> L-Tryptophan + D-Glyceraldehyde 3-phosphate + H2O (R02722, EC 4.2.1.20). Catalysed by tryptophan synthase alpha chain: trpA (CCAL_1500).

Threonine biosynthesis, aspartate => homoserine => threonine (module M00018, complete in this genome):
(1) L-Aspartate <=> 4-Phospho-L-aspartate. Reaction R00480 (lysC), as in step 1 of module M00016.
(2) 4-Phospho-L-aspartate <=> L-Aspartate 4-semialdehyde. Reaction R02291 (asd), as in step 2 of module M00016.
(3) L-Aspartate 4-semialdehyde <=> L-Homoserine. L-Homoserine + NAD+ <=> L-Aspartate 4-semialdehyde + NADH + H+ (R01773, EC 1.1.1.3). Catalysed by homoserine dehydrogenase: hom (CCAL_0161). Alternatively: L-Homoserine + NADP+ <=> L-Aspartate 4-semialdehyde + NADPH + H+ (R01775, EC 1.1.1.3). Catalysed by homoserine dehydrogenase: hom.
(4) L-Homoserine <=> O-Phospho-L-homoserine. ATP + L-Homoserine <=> ADP + O-Phospho-L-homoserine (R01771, EC 2.7.1.39). Catalysed by homoserine kinase: thrB (CCAL_0343).
(5) O-Phospho-L-homoserine <=> L-Threonine. O-Phospho-L-homoserine + H2O <=> L-Threonine + Orthophosphate (R01466, EC 4.2.3.1). Catalysed by threonine synthase: thrC (CCAL_0666), CCAL_1217.

Guanine ribonucleotide biosynthesis, IMP => GDP,GTP (module M00050, complete in this genome):
(1) IMP <=> Xanthosine 5'-phosphate. IMP + NAD+ + H2O <=> Xanthosine 5'-phosphate + NADH + H+ (R01130, EC 1.1.1.205). Catalysed by IMP dehydrogenase: guaB (CCAL_0395).
(2) Xanthosine 5'-phosphate <=> GMP. ATP + Xanthosine 5'-phosphate + Ammonia <=> AMP + Diphosphate + GMP (R01230, EC 6.3.5.2). Catalysed by GMP synthase (glutamine-hydrolysing): guaA (CCAL_0430). Alternatively: ATP + Xanthosine 5'-phosphate + L-Glutamine + H2O <=> AMP + Diphosphate + GMP + L-Glutamate (R01231, EC 6.3.5.2). Catalysed by GMP synthase (glutamine-hydrolysing): guaA.
(3) GMP <=> GDP. ATP + GMP <=> ADP + GDP (R00332, EC 2.7.4.8). Catalysed by guanylate kinase: gmk (CCAL_0285).
(4) GDP <=> GTP. ATP + GDP <=> ADP + GTP (R00330, EC 2.7.4.6). Catalysed by nucleoside-diphosphate kinase: ndk.

Pyrimidine ribonucleotide biosynthesis, UMP => UDP/UTP,CDP/CTP (module M00052, complete in this genome):
(1) UMP <=> UDP. ATP + UMP <=> ADP + UDP (R00158, EC 2.7.4.22). Catalysed by uridylate kinase: pyrH (CCAL_0576).
(2) UDP <=> UTP. ATP + UDP <=> ADP + UTP (R00156, EC 2.7.4.6). Catalysed by nucleoside-diphosphate kinase: ndk.
(3) UTP <=> CTP. ATP + UTP + Ammonia <=> ADP + Orthophosphate + CTP (R00571, EC 6.3.4.2). Catalysed by CTP synthase: pyrG (CCAL_1735). Alternatively: ATP + UTP + L-Glutamine + H2O <=> ADP + Orthophosphate + CTP + L-Glutamate (R00573, EC 6.3.4.2). Catalysed by CTP synthase: pyrG.
(4) CTP <=> CDP. ATP + CDP <=> ADP + CTP (R00570, EC 2.7.4.6). Catalysed by nucleoside-diphosphate kinase: ndk.

Pentose phosphate pathway, non-oxidative phase, fructose-6P => ribose-5P (module M00007, complete in this genome):
(1) D-Fructose 6-phosphate + D-Glyceraldehyde 3-phosphate <=> D-Erythrose 4-phosphate + D-Xylulose 5-phosphate (R01067, EC 2.2.1.1). Catalysed by transketolase: tkt (CCAL_1672).
(2) D-Erythrose 4-phosphate + D-Fructose 6-phosphate <=> Sedoheptulose 7-phosphate + D-Glyceraldehyde 3-phosphate. Sedoheptulose 7-phosphate + D-Glyceraldehyde 3-phosphate <=> D-Erythrose 4-phosphate + D-Fructose 6-phosphate (R08575, EC 2.2.1.2). Catalysed by transaldolase: tal (CCAL_1525).
(3) Sedoheptulose 7-phosphate + D-Glyceraldehyde 3-phosphate <=> D-Ribose 5-phosphate + D-Xylulose 5-phosphate (R01641, EC 2.2.1.1). Catalysed by transketolase: tkt.
(4) D-Xylulose 5-phosphate <=> D-Ribulose 5-phosphate. D-Ribulose 5-phosphate <=> D-Xylulose 5-phosphate (R01529, EC 5.1.3.1). Catalysed by ribulose-phosphate 3-epimerase: rpe (CCAL_1150).
(5) D-Ribulose 5-phosphate <=> D-Ribose 5-phosphate. D-Ribose 5-phosphate <=> D-Ribulose 5-phosphate (R01056, EC 5.3.1.6). Catalysed by ribose 5-phosphate isomerase B: rpiB (CCAL_0591).

Menaquinone biosynthesis, modified futalosine pathway (module M00931, complete in this genome):
(1) Chorismate <=> 3-[(1-Carboxyvinyl)oxy]benzoate. Chorismate <=> 3-[(1-Carboxyvinyl)oxy]benzoate + H2O (R10666, EC 4.2.1.151). Catalysed by chorismate dehydratase: mqnA2 (CCAL_1610).
(2) 3-[(1-Carboxyvinyl)oxy]benzoate <=> 6-Amino-6-deoxyfutalosine. S-Adenosyl-L-methionine + 3-[(1-Carboxyvinyl)oxy]benzoate + H2O <=> 6-Amino-6-deoxyfutalosine + L-Methionine + HCO3- (R10667, EC 2.5.1.120). Catalysed by aminodeoxyfutalosine synthase: CCAL_1253.
(3) 6-Amino-6-deoxyfutalosine <=> Dehypoxanthine futalosine. 6-Amino-6-deoxyfutalosine + H2O <=> Dehypoxanthine futalosine + Adenine (R10668, EC 3.2.2.30). Catalysed by adenosylhomocysteine/aminodeoxyfutalosine nucleosidase: pfs (CCAL_0330).
(4) Dehypoxanthine futalosine <=> Cyclic dehypoxanthine futalosine. Dehypoxanthine futalosine + S-Adenosyl-L-methionine <=> Cyclic dehypoxanthine futalosine + 5'-Deoxyadenosine + L-Methionine (R08588, EC 1.21.98.1). Catalysed by cyclic dehypoxanthinyl futalosine synthase: mqnC (CCAL_0609).
(5) Cyclic dehypoxanthine futalosine <=> 1,4-Dihydroxy-6-naphthoate. Cyclic dehypoxanthine futalosine <=> 1,4-Dihydroxy-6-naphthoate + Glycerone (R08589, EC 4.1.99.29). Catalysed by 5,8-dihydroxy-2-naphthoate synthase: mqnD (CCAL_1644).

Ornithine biosynthesis, glutamate => ornithine (module M00028, complete in this genome):
(1) L-Glutamate <=> N-Acetyl-L-glutamate. Acetyl-CoA + L-Glutamate <=> CoA + N-Acetyl-L-glutamate (R00259, EC 2.3.1.1). Catalysed by amino-acid N-acetyltransferase: CCAL_0534.
(2) N-Acetyl-L-glutamate <=> N-Acetyl-L-glutamate 5-phosphate. ATP + N-Acetyl-L-glutamate <=> ADP + N-Acetyl-L-glutamate 5-phosphate (R02649, EC 2.7.2.8). Catalysed by acetylglutamate kinase: argB (CCAL_0667).
(3) N-Acetyl-L-glutamate 5-phosphate <=> N-Acetyl-L-glutamate 5-semialdehyde. N-Acetyl-L-glutamate 5-semialdehyde + Orthophosphate + NADP+ <=> N-Acetyl-L-glutamate 5-phosphate + NADPH + H+ (R03443, EC 1.2.1.38). Catalysed by N-acetyl-gamma-glutamyl-phosphate reductase: argC (CCAL_1531).
(4) N-Acetyl-L-glutamate 5-semialdehyde <=> N-Acetylornithine. N-Acetylornithine + 2-Oxoglutarate <=> N-Acetyl-L-glutamate 5-semialdehyde + L-Glutamate (R02283, EC 2.6.1.11). Catalysed by acetylornithine/N-succinyldiaminopimelate aminotransferase: argD.
(5) N-Acetylornithine <=> L-Ornithine. Reaction R00669 or R02282. No gene is listed for this step.

Adenine ribonucleotide biosynthesis, IMP => ADP,ATP (module M00049, complete in this genome):
(1) IMP <=> N6-(1,2-Dicarboxyethyl)-AMP. GTP + IMP + L-Aspartate <=> GDP + Orthophosphate + N6-(1,2-Dicarboxyethyl)-AMP (R01135, EC 6.3.4.4). Catalysed by adenylosuccinate synthase: purA (CCAL_1541).
(2) N6-(1,2-Dicarboxyethyl)-AMP <=> AMP. N6-(1,2-Dicarboxyethyl)-AMP <=> Fumarate + AMP (R01083, EC 4.3.2.2). Catalysed by adenylosuccinate lyase: purB (CCAL_0047).
(3) AMP <=> ADP. ATP + AMP <=> 2 ADP (R00127, EC 2.7.4.3). Catalysed by adenylate kinase: adk (CCAL_0547).
(4) ADP <=> ATP. ATP + NDP <=> ADP + Nucleoside triphosphate (R00331, EC 2.7.4.6). Catalysed by nucleoside-diphosphate kinase: ndk.

CMP-KDO biosynthesis, ribulose-5P => CMP-KDO (module M00063, complete in this genome):
(1) D-Ribulose 5-phosphate <=> D-Arabinose 5-phosphate. D-Arabinose 5-phosphate <=> D-Ribulose 5-phosphate (R01530, EC 5.3.1.13). Catalysed by arabinose-5-phosphate isomerase: kpsF (CCAL_0037).
(2) D-Arabinose 5-phosphate <=> 3-Deoxy-D-manno-octulosonate 8-phosphate. 3-Deoxy-D-manno-octulosonate 8-phosphate + Orthophosphate <=> Phosphoenolpyruvate + D-Arabinose 5-phosphate + H2O (R03254, EC 2.5.1.55). Catalysed by 2-dehydro-3-deoxyphosphooctonate aldolase (KDO 8-P synthase): kdsA (CCAL_1446).
(3) 3-Deoxy-D-manno-octulosonate 8-phosphate <=> 3-Deoxy-D-manno-octulosonate. 3-Deoxy-D-manno-octulosonate 8-phosphate + H2O <=> 3-Deoxy-D-manno-octulosonate + Orthophosphate (R03350, EC 3.1.3.45). Catalysed by 3-deoxy-D-manno-octulosonate 8-phosphate phosphatase (KDO 8-P phosphatase): kdsC (CCAL_0538).
(4) 3-Deoxy-D-manno-octulosonate <=> CMP-3-deoxy-D-manno-octulosonate. CTP + 3-Deoxy-D-manno-octulosonate <=> Diphosphate + CMP-3-deoxy-D-manno-octulosonate (R03351, EC 2.7.7.38). Catalysed by 3-deoxy-manno-octulosonate cytidylyltransferase (CMP-KDO synthetase): kdsB (CCAL_0665).

C1-unit interconversion, prokaryotes (module M00140, complete in this genome):
(1) Tetrahydrofolate <=> 5,10-Methylenetetrahydrofolate. 5,10-Methylenetetrahydrofolate + Glycine + H2O <=> Tetrahydrofolate + L-Serine (R00945, EC 2.1.2.1). Catalysed by glycine hydroxymethyltransferase: glyA (CCAL_0416).
(2) 5,10-Methylenetetrahydrofolate <=> 5,10-Methenyltetrahydrofolate. 5,10-Methylenetetrahydrofolate + NADP+ <=> 5,10-Methenyltetrahydrofolate + NADPH (R01220, EC 1.5.1.5). Catalysed by methylenetetrahydrofolate dehydrogenase (NADP+) / methenyltetrahydrofolate cyclohydrolase: folD (CCAL_0594).
(3) 5,10-Methenyltetrahydrofolate <=> 10-Formyltetrahydrofolate. 5,10-Methenyltetrahydrofolate + H2O <=> 10-Formyltetrahydrofolate + H+ (R01655, EC 3.5.4.9). Catalysed by methylenetetrahydrofolate dehydrogenase (NADP+) / methenyltetrahydrofolate cyclohydrolase: folD.
(4) 10-Formyltetrahydrofolate <=> Tetrahydrofolate. Tetrahydrofolate + Formate + ATP <=> ADP + Orthophosphate + 10-Formyltetrahydrofolate (R00943, EC 6.3.4.3). Catalysed by formate--tetrahydrofolate ligase: fhs (CCAL_0348).

Leucine biosynthesis, 2-oxoisovalerate => 2-oxoisocaproate (module M00432, complete in this genome):
(1) 3-Methyl-2-oxobutanoic acid + Acetyl-CoA <=> alpha-Isopropylmalate. alpha-Isopropylmalate + CoA <=> Acetyl-CoA + 3-Methyl-2-oxobutanoic acid + H2O (R01213, EC 2.3.3.13). Catalysed by 2-isopropylmalate synthase: leuA (CCAL_1438).
(2) alpha-Isopropylmalate => (2R,3S)-3-Isopropylmalate. alpha-Isopropylmalate <=> 2-Isopropylmaleate + H2O (R03968, EC 4.2.1.33). Catalysed by 3-isopropylmalate/(R)-2-methylmalate dehydratase large subunit: leuC (CCAL_1632); 3-isopropylmalate/(R)-2-methylmalate dehydratase small subunit: leuD (CCAL_0717). Then: (2R,3S)-3-Isopropylmalate <=> 2-Isopropylmaleate + H2O (R04001, EC 4.2.1.33). Catalysed by 3-isopropylmalate/(R)-2-methylmalate dehydratase large subunit: leuC; 3-isopropylmalate/(R)-2-methylmalate dehydratase small subunit: leuD.
(3) (2R,3S)-3-Isopropylmalate <=> 4-Methyl-2-oxopentanoate. (2R,3S)-3-Isopropylmalate + NAD+ <=> (2S)-2-Isopropyl-3-oxosuccinate + NADH + H+ (R04426, EC 1.1.1.85). Catalysed by 3-isopropylmalate dehydrogenase: leuB (CCAL_0718). Then: 4-Methyl-2-oxopentanoate + CO2 <=> (2S)-2-Isopropyl-3-oxosuccinate (R01652). Non-enzymatic.

Serine biosynthesis, glycerate-3P => serine (module M00020, complete in this genome):
(1) 3-Phospho-D-glycerate <=> 3-Phosphonooxypyruvate. 3-Phospho-D-glycerate + NAD+ <=> 3-Phosphonooxypyruvate + NADH + H+ (R01513, EC 1.1.1.95). Catalysed by D-3-phosphoglycerate dehydrogenase / 2-oxoglutarate reductase: serA (CCAL_0555).
(2) 3-Phosphonooxypyruvate <=> O-Phospho-L-serine. O-Phospho-L-serine + 2-Oxoglutarate <=> 3-Phosphonooxypyruvate + L-Glutamate (R04173, EC 2.6.1.52). Catalysed by phosphoserine aminotransferase: serC (CCAL_1508).
(3) O-Phospho-L-serine <=> L-Serine. O-Phospho-L-serine + H2O <=> L-Serine + Orthophosphate (R00582, EC 3.1.3.3). Catalysed by phosphoserine phosphatase: serB (CCAL_1526).

Proline biosynthesis, glutamate => proline (module M00015, complete in this genome):
(1) L-Glutamate <=> L-Glutamyl 5-phosphate. ATP + L-Glutamate <=> ADP + L-Glutamyl 5-phosphate (R00239, EC 2.7.2.11). Catalysed by glutamate 5-kinase: proB (CCAL_0061).
(2) L-Glutamyl 5-phosphate <=> L-Glutamate 5-semialdehyde. L-Glutamate 5-semialdehyde + Orthophosphate + NADP+ <=> L-Glutamyl 5-phosphate + NADPH + H+ (R03313, EC 1.2.1.41). Catalysed by glutamate-5-semialdehyde dehydrogenase: proA (CCAL_0062).
(3) L-Glutamate 5-semialdehyde <=> (S)-1-Pyrroline-5-carboxylate. L-Glutamate 5-semialdehyde <=> (S)-1-Pyrroline-5-carboxylate + H2O (R03314). Non-enzymatic.
(4) (S)-1-Pyrroline-5-carboxylate <=> L-Proline. L-Proline + NADP+ <=> (S)-1-Pyrroline-5-carboxylate + NADPH + H+ (R01251, EC 1.5.1.2). Catalysed by pyrroline-5-carboxylate reductase: proC (CCAL_0063).

Coenzyme A biosynthesis, pantothenate => CoA (module M00120, complete in this genome):
(1) Pantothenate <=> D-4'-Phosphopantothenate. ATP + Pantothenate <=> ADP + D-4'-Phosphopantothenate (R03018, EC 2.7.1.33). Catalysed by type III pantothenate kinase: coaX (CCAL_0407).
(2) D-4'-Phosphopantothenate <=> (R)-4'-Phosphopantothenoyl-L-cysteine. Reaction R04230 or R04231. No gene is listed for this step.
(3) (R)-4'-Phosphopantothenoyl-L-cysteine <=> Pantetheine 4'-phosphate. Reaction R03269. No gene is listed for this step.
(4) Pantetheine 4'-phosphate <=> Dephospho-CoA. ATP + Pantetheine 4'-phosphate <=> Diphosphate + Dephospho-CoA (R03035, EC 2.7.7.3). Catalysed by pantetheine-phosphate adenylyltransferase: coaD (CCAL_0900).
(5) Dephospho-CoA <=> CoA. ATP + Dephospho-CoA <=> ADP + CoA (R00130, EC 2.7.1.24). Catalysed by dephospho-CoA kinase: coaE (CCAL_0148).

Phosphatidylethanolamine (PE) biosynthesis, PA => PS => PE (module M00093, complete in this genome):
(1) Phosphatidate <=> CDP-diacylglycerol. CTP + Phosphatidate <=> Diphosphate + CDP-diacylglycerol (R01799, EC 2.7.7.41). Catalysed by phosphatidate cytidylyltransferase: cdsA (CCAL_1628).
(2) CDP-diacylglycerol <=> Phosphatidylserine. CDP-diacylglycerol + L-Serine <=> CMP + Phosphatidylserine (R01800, EC 2.7.8.8). Catalysed by CDP-diacylglycerol---serine O-phosphatidyltransferase: pssA (CCAL_1437).
(3) Phosphatidylserine <=> Phosphatidylethanolamine. Phosphatidylserine <=> Phosphatidylethanolamine + CO2 (R02055, EC 4.1.1.65). Catalysed by phosphatidylserine decarboxylase: psd (CCAL_0513), CCAL_1436.

Arginine biosynthesis, ornithine => arginine (module M00844, complete in this genome):
(1) Carbamoyl phosphate + L-Ornithine <=> L-Citrulline. Carbamoyl phosphate + L-Ornithine <=> Orthophosphate + L-Citrulline (R01398, EC 2.1.3.3). Catalysed by ornithine carbamoyltransferase: argF (CCAL_1309).
(2) L-Citrulline + L-Aspartate <=> N-(L-Arginino)succinate. ATP + L-Citrulline + L-Aspartate <=> AMP + Diphosphate + N-(L-Arginino)succinate (R01954, EC 6.3.4.5). Catalysed by argininosuccinate synthase: argG (CCAL_0948).
(3) N-(L-Arginino)succinate <=> L-Arginine + Fumarate. N-(L-Arginino)succinate <=> Fumarate + L-Arginine (R01086, EC 4.3.2.1). Catalysed by argininosuccinate lyase: argH (CCAL_1093).

UDP-BacNAc4NAc biosynthesis, UDP-GlcNAc => UDP-BacNAc4NAc (module M01010, complete in this genome):
(1) UDP-N-acetyl-alpha-D-glucosamine <=> UDP-2-acetamido-4-dehydro-2,6-dideoxyglucose. UDP-N-acetyl-alpha-D-glucosamine <=> UDP-2-acetamido-4-dehydro-2,6-dideoxyglucose + H2O (R10266, EC 4.2.1.135). Catalysed by UDP-N-acetylglucosamine 4,6-dehydratase: pglF (CCAL_1429).
(2) UDP-2-acetamido-4-dehydro-2,6-dideoxyglucose <=> UDP-2-acetamido-4-amino-2,4,6-trideoxy-alpha-D-glucose. UDP-2-acetamido-4-amino-2,4,6-trideoxy-alpha-D-glucose + 2-Oxoglutarate <=> UDP-2-acetamido-4-dehydro-2,6-dideoxyglucose + L-Glutamate (R04529, EC 2.6.1.34). Catalysed by UDP-N-acetylbacillosamine transaminase: pglE (CCAL_1428).
(3) UDP-2-acetamido-4-amino-2,4,6-trideoxy-alpha-D-glucose <=> UDP-N,N'-diacetylbacillosamine. UDP-2-acetamido-4-amino-2,4,6-trideoxy-alpha-D-glucose + Acetyl-CoA <=> UDP-N,N'-diacetylbacillosamine + CoA (R10099, EC 2.3.1.203). Catalysed by UDP-N-acetylbacillosamine N-acetyltransferase: pglD (CCAL_1427).

Cysteine biosynthesis, serine => cysteine (module M00021, complete in this genome):
(1) L-Serine <=> O-Acetyl-L-serine. L-Serine + Acetyl-CoA <=> O-Acetyl-L-serine + CoA (R00586, EC 2.3.1.30). Catalysed by serine O-acetyltransferase: cysE (CCAL_1157).
(2) O-Acetyl-L-serine + Hydrogen sulfide <=> L-Cysteine. O-Acetyl-L-serine + Hydrogen sulfide <=> L-Cysteine + Acetate (R00897, EC 2.5.1.47). Catalysed by cysteine synthase: cysK (CCAL_1158).

Phosphate acetyltransferase-acetate kinase pathway, acetyl-CoA => acetate (module M00579, complete in this genome):
(1) Acetyl-CoA <=> Acetyl phosphate. Acetyl-CoA + Orthophosphate <=> CoA + Acetyl phosphate (R00230, EC 2.3.1.8). Catalysed by phosphate acetyltransferase: pta (CCAL_0811).
(2) Acetyl phosphate <=> Acetate. ATP + Acetate <=> ADP + Acetyl phosphate (R00315, EC 2.7.2.1). Catalysed by acetate kinase: ackA (CCAL_0810).

Citrate cycle (TCA cycle, Krebs cycle) (module M00009, partly present):
(1) Acetyl-CoA + Oxaloacetate <=> Citrate. Reaction R00351 (gltA), as in step 1 of module M00010.
(2) Citrate <=> Isocitrate. Reaction R01325 (acnB), as in step 2 of module M00010. Then: Reaction R01900 (acnB), as in step 2 of module M00010. Alternatively: Reaction R01324 (acnB), as in step 2 of module M00010.
(3) Isocitrate <=> 2-Oxoglutarate. Reaction R01899 (icd), as in step 3 of module M00010. Then: Reaction R00268 (icd), as in step 3 of module M00010. Alternatively: Reaction R00267 (icd), as in step 3 of module M00010.
(4) 2-Oxoglutarate + Enzyme N6-(lipoyl)lysine => [Dihydrolipoyllysine-residue succinyltransferase] S-succinyldihydrolipoyllysine. Reaction R00621 then R03316 or R01700. No gene is listed for this step.
(5) [Dihydrolipoyllysine-residue succinyltransferase] S-succinyldihydrolipoyllysine => Succinyl-CoA + Enzyme N6-(dihydrolipoyl)lysine. Reaction R02570. No gene is listed for this step.
(6) Enzyme N6-(dihydrolipoyl)lysine <=> Enzyme N6-(lipoyl)lysine. Reaction R07618. No gene is listed for this step.
Alternative to steps 4-5: 2-Oxoglutarate <=> Succinyl-CoA. 2 Reduced ferredoxin + Succinyl-CoA + CO2 + 2 H+ <=> 2 Oxidized ferredoxin + 2-Oxoglutarate + CoA (R01197, EC 1.2.7.11, 1.2.7.3). Catalysed by 2-oxoglutarate/2-oxoacid ferredoxin oxidoreductase subunit alpha: oorA (CCAL_0887); 2-oxoglutarate/2-oxoacid ferredoxin oxidoreductase subunit beta: oorB (CCAL_0888); 2-oxoglutarate ferredoxin oxidoreductase subunit delta: oorD (CCAL_0886); 2-oxoglutarate ferredoxin oxidoreductase subunit gamma: oorC (CCAL_0889).
(7) Succinyl-CoA <=> Succinate. ATP + Succinate + CoA <=> ADP + Orthophosphate + Succinyl-CoA (R00405, EC 6.2.1.5). Catalysed by succinyl-CoA synthetase alpha subunit: sucD (CCAL_0885); succinyl-CoA synthetase beta subunit: sucC (CCAL_0884).
(8) Succinate <=> Fumarate. Quinone + Succinate <=> Hydroquinone + Fumarate (R02164, EC 1.3.5.1). Catalysed by succinate dehydrogenase iron-sulfur subunit: mfrB1 (CCAL_0389), mfrB2 (CCAL_1405); succinate dehydrogenase cytochrome b subunit: mfrE1 (CCAL_0388), mfrE2 (CCAL_1404); succinate dehydrogenase iron-sulfur subunit: frdB (CCAL_1400); succinate dehydrogenase subunit C: frdC (CCAL_1398).
(9) Fumarate <=> (S)-Malate. (S)-Malate <=> Fumarate + H2O (R01082, EC 4.2.1.2). Catalysed by fumarate hydratase subunit alpha: CCAL_1650; fumarate hydratase subunit beta: CCAL_1649.
(10) (S)-Malate <=> Oxaloacetate. (S)-Malate + NAD+ <=> Oxaloacetate + NADH + H+ (R00342, EC 1.1.1.37). Catalysed by malate dehydrogenase: mdh (CCAL_0883). Alternatively: (S)-Malate + Quinone <=> Oxaloacetate + Hydroquinone (R00361, EC 1.1.5.4). Catalysed by malate dehydrogenase (quinone): mqo (CCAL_1476).

Reductive citrate cycle (Arnon-Buchanan cycle) (module M00173, partly present):
(1) Acetyl-CoA <=> Pyruvate. 2 Reduced ferredoxin + Acetyl-CoA + CO2 + 2 H+ <=> 2 Oxidized ferredoxin + Pyruvate + CoA (R01196, EC 1.2.7.1, 1.2.7.11). Catalysed by 2-oxoglutarate/2-oxoacid ferredoxin oxidoreductase subunit alpha: oorA; 2-oxoglutarate/2-oxoacid ferredoxin oxidoreductase subunit beta: oorB; pyruvate-ferredoxin/flavodoxin oxidoreductase: por (CCAL_0225). Alternatively: Pyruvate + CoA + Oxidized flavodoxin <=> Acetyl-CoA + CO2 + Reduced flavodoxin (R10866, EC 1.2.8.1). Catalysed by pyruvate-ferredoxin/flavodoxin oxidoreductase: por.
(2) Pyruvate <=> Phosphoenolpyruvate. Reaction R00199 or R00206. No gene is listed for this step.
(3) Phosphoenolpyruvate <=> Oxaloacetate. Reaction R00345. No gene is listed for this step.
Alternative to steps 2-3: Pyruvate <=> Oxaloacetate. ATP + Pyruvate + HCO3- <=> ADP + Orthophosphate + Oxaloacetate (R00344, EC 6.4.1.1). Catalysed by pyruvate carboxylase subunit B: oadA (CCAL_0501).
(4) Oxaloacetate <=> (S)-Malate. Reaction R00342 (mdh), as in step 10 of module M00009.
(5) (S)-Malate <=> Fumarate. Reaction R01082 (CCAL_1650, CCAL_1649), as in step 9 of module M00009.
(6) Fumarate <=> Succinate. Reaction R02164 (mfrB1, mfrB2, mfrE1, mfrE2, frdB, frdC), as in step 8 of module M00009.
(7) Succinate <=> Succinyl-CoA. Reaction R00405 (sucD, sucC), as in step 7 of module M00009.
(8) Succinyl-CoA <=> 2-Oxoglutarate. Reaction R01197 (oorA, oorB, oorD, oorC), as in the alternative to steps 4-5 of module M00009.
(9) 2-Oxoglutarate <=> Isocitrate. Reaction R00267 (icd), as in step 3 of module M00010.
(10) Isocitrate <=> cis-Aconitate. Reaction R01900 (acnB), as in step 2 of module M00010.
(11) cis-Aconitate <=> Citrate. Reaction R01325 (acnB), as in step 2 of module M00010.
(12) Citrate <=> (3S)-Citryl-CoA. Reaction R01322. No gene is listed for this step.
(13) (3S)-Citryl-CoA <=> Oxaloacetate + Acetyl-CoA. Reaction R00354. No gene is listed for this step.

De novo purine biosynthesis, PRPP + glutamine => IMP (module M00048, partly present):
(1) 5-Phospho-alpha-D-ribose 1-diphosphate + L-Glutamine <=> 5-Phosphoribosylamine. 5-Phosphoribosylamine + Diphosphate + L-Glutamate <=> L-Glutamine + 5-Phospho-alpha-D-ribose 1-diphosphate + H2O (R01072, EC 2.4.2.14). Catalysed by amidophosphoribosyltransferase: purF (CCAL_0174).
(2) 5-Phosphoribosylamine <=> 5'-Phosphoribosylglycinamide. ATP + 5-Phosphoribosylamine + Glycine <=> ADP + Orthophosphate + 5'-Phosphoribosylglycinamide (R04144, EC 6.3.4.13). Catalysed by phosphoribosylamine---glycine ligase: purD (CCAL_0489).
(3) 5'-Phosphoribosylglycinamide <=> 5'-Phosphoribosyl-N-formylglycinamide. 10-Formyltetrahydrofolate + 5'-Phosphoribosylglycinamide <=> Tetrahydrofolate + 5'-Phosphoribosyl-N-formylglycinamide (R04325, EC 2.1.2.2). Catalysed by phosphoribosylglycinamide formyltransferase 1: purN (CCAL_0107).
(4) 5'-Phosphoribosyl-N-formylglycinamide <=> 2-(Formamido)-N1-(5'-phosphoribosyl)acetamidine. ATP + 5'-Phosphoribosyl-N-formylglycinamide + L-Glutamine + H2O <=> ADP + Orthophosphate + 2-(Formamido)-N1-(5'-phosphoribosyl)acetamidine + L-Glutamate (R04463, EC 6.3.5.3). Catalysed by phosphoribosylformylglycinamidine synthase subunit PurS: purS (CCAL_0864); phosphoribosylformylglycinamidine synthase subunit PurQ / glutaminase: purQ (CCAL_0863); phosphoribosylformylglycinamidine synthase subunit PurL: purL (CCAL_1053).
(5) 2-(Formamido)-N1-(5'-phosphoribosyl)acetamidine <=> Aminoimidazole ribotide. ATP + 2-(Formamido)-N1-(5'-phosphoribosyl)acetamidine <=> ADP + Orthophosphate + Aminoimidazole ribotide (R04208, EC 6.3.3.1). Catalysed by phosphoribosylformylglycinamidine cyclo-ligase: purM (CCAL_0149).
(6) Aminoimidazole ribotide <=> 5-Carboxyamino-1-(5-phospho-D-ribosyl)imidazole. Reaction R07404. No gene is listed for this step.
(7) 5-Carboxyamino-1-(5-phospho-D-ribosyl)imidazole <=> 1-(5-Phospho-D-ribosyl)-5-amino-4-imidazolecarboxylate (R07405, EC 5.4.99.18). Catalysed by 5-(carboxyamino)imidazole ribonucleotide mutase: purE (CCAL_1205).
(8) 1-(5-Phospho-D-ribosyl)-5-amino-4-imidazolecarboxylate <=> 1-(5'-Phosphoribosyl)-5-amino-4-(N-succinocarboxamide)-imidazole. ATP + 1-(5-Phospho-D-ribosyl)-5-amino-4-imidazolecarboxylate + L-Aspartate <=> ADP + Orthophosphate + 1-(5'-Phosphoribosyl)-5-amino-4-(N-succinocarboxamide)-imidazole (R04591, EC 6.3.2.6). Catalysed by phosphoribosylaminoimidazole-succinocarboxamide synthase: purC (CCAL_0865).
(9) 1-(5'-Phosphoribosyl)-5-amino-4-(N-succinocarboxamide)-imidazole <=> 1-(5'-Phosphoribosyl)-5-amino-4-imidazolecarboxamide. 1-(5'-Phosphoribosyl)-5-amino-4-(N-succinocarboxamide)-imidazole <=> Fumarate + 1-(5'-Phosphoribosyl)-5-amino-4-imidazolecarboxamide (R04559, EC 4.3.2.2). Catalysed by adenylosuccinate lyase: purB.
(10) 1-(5'-Phosphoribosyl)-5-amino-4-imidazolecarboxamide <=> 1-(5'-Phosphoribosyl)-5-formamido-4-imidazolecarboxamide. 10-Formyltetrahydrofolate + 1-(5'-Phosphoribosyl)-5-amino-4-imidazolecarboxamide <=> Tetrahydrofolate + 1-(5'-Phosphoribosyl)-5-formamido-4-imidazolecarboxamide (R04560, EC 2.1.2.3). Catalysed by phosphoribosylaminoimidazolecarboxamide formyltransferase / IMP cyclohydrolase: purH (CCAL_1052).
(11) 1-(5'-Phosphoribosyl)-5-formamido-4-imidazolecarboxamide <=> IMP. IMP + H2O <=> 1-(5'-Phosphoribosyl)-5-formamido-4-imidazolecarboxamide (R01127, EC 3.5.4.10). Catalysed by phosphoribosylaminoimidazolecarboxamide formyltransferase / IMP cyclohydrolase: purH.

Tetrahydrofolate biosynthesis, GTP => THF (module M00126, partly present):
(1) GTP <=> Formamidopyrimidine nucleoside triphosphate. Reaction R00428 (folE, CCAL_1201), as in step 1 of module M00988.
(2) Formamidopyrimidine nucleoside triphosphate <=> 2,5-Diaminopyrimidine nucleoside triphosphate. Reaction R05046 (folE, CCAL_1201), as in step 2 of module M00988.
(3) 2,5-Diaminopyrimidine nucleoside triphosphate <=> 2,5-Diamino-6-(5'-triphosphoryl-3',4'-trihydroxy-2'-oxopentyl)-amino-4-oxopyrimidine. Reaction R05048 (folE, CCAL_1201), as in step 3 of module M00988.
(4) 2,5-Diamino-6-(5'-triphosphoryl-3',4'-trihydroxy-2'-oxopentyl)-amino-4-oxopyrimidine <=> 7,8-Dihydroneopterin 3'-triphosphate. Reaction R04639 (folE, CCAL_1201), as in step 4 of module M00988.
(5) 7,8-Dihydroneopterin 3'-triphosphate <=> Dihydroneopterin phosphate. Reaction R04638. No gene is listed for this step.
(6) Dihydroneopterin phosphate <=> 7,8-Dihydroneopterin. Reaction R04621. No gene is listed for this step.
(7) 7,8-Dihydroneopterin <=> 6-(Hydroxymethyl)-7,8-dihydropterin. 7,8-Dihydroneopterin <=> Glycolaldehyde + 6-(Hydroxymethyl)-7,8-dihydropterin (R03504, EC 4.1.2.25). Catalysed by 7,8-dihydroneopterin aldolase/epimerase/oxygenase: folB (CCAL_1490).
(8) 6-(Hydroxymethyl)-7,8-dihydropterin <=> 6-Hydroxymethyl-7,8-dihydropterin diphosphate. ATP + 6-(Hydroxymethyl)-7,8-dihydropterin <=> AMP + 6-Hydroxymethyl-7,8-dihydropterin diphosphate (R03503, EC 2.7.6.3). Catalysed by 2-amino-4-hydroxy-6-hydroxymethyldihydropteridine diphosphokinase: folK (CCAL_0354).
(9) From the product of step 7: 6-(Hydroxymethyl)-7,8-dihydropterin <=> Dihydropteroate. 6-(Hydroxymethyl)-7,8-dihydropterin + 4-Aminobenzoate <=> Dihydropteroate + H2O (R03066, EC 2.5.1.15). Catalysed by dihydropteroate synthase: folP (CCAL_0640).
(10) From the product of step 8: 6-Hydroxymethyl-7,8-dihydropterin diphosphate <=> Dihydropteroate. 6-Hydroxymethyl-7,8-dihydropterin diphosphate + 4-Aminobenzoate <=> Diphosphate + Dihydropteroate (R03067, EC 2.5.1.15). Catalysed by dihydropteroate synthase: folP.
(11) Dihydropteroate <=> Dihydrofolate. ATP + Dihydropteroate + L-Glutamate <=> ADP + Orthophosphate + Dihydrofolate (R02237, EC 6.3.2.12, 6.3.2.17). Catalysed by dihydrofolate synthase / folylpolyglutamate synthase: folC (CCAL_1162).
(12) Dihydrofolate <=> Tetrahydrofolate. Reaction R00936 or R00939. No gene is listed for this step.

KDO2-lipid A biosynthesis, Raetz pathway, LpxL-LpxM type (module M00060, partly present):
(1) UDP-N-acetyl-alpha-D-glucosamine <=> UDP-3-O-(3-hydroxytetradecanoyl)-N-acetylglucosamine. (3R)-3-Hydroxytetradecanoyl-[acyl-carrier protein] + UDP-N-acetyl-alpha-D-glucosamine <=> Acyl-carrier protein + UDP-3-O-(3-hydroxytetradecanoyl)-N-acetylglucosamine (R04567, EC 2.3.1.129). Catalysed by UDP-N-acetylglucosamine acyltransferase: lpxA (CCAL_0192).
(2) UDP-3-O-(3-hydroxytetradecanoyl)-N-acetylglucosamine <=> UDP-3-O-(3-hydroxytetradecanoyl)-D-glucosamine. UDP-3-O-(3-hydroxytetradecanoyl)-N-acetylglucosamine + H2O <=> UDP-3-O-(3-hydroxytetradecanoyl)-D-glucosamine + Acetate (R04587, EC 3.5.1.108). Catalysed by UDP-3-O-[3-hydroxymyristoyl] N-acetylglucosamine deacetylase: lpxC (CCAL_0341).
(3) UDP-3-O-(3-hydroxytetradecanoyl)-D-glucosamine <=> UDP-2,3-bis(3-hydroxytetradecanoyl)glucosamine. UDP-3-O-(3-hydroxytetradecanoyl)-D-glucosamine + (3R)-3-Hydroxytetradecanoyl-[acyl-carrier protein] <=> UDP-2,3-bis(3-hydroxytetradecanoyl)glucosamine + Acyl-carrier protein (R04550, EC 2.3.1.191). Catalysed by UDP-3-O-[3-hydroxymyristoyl] glucosamine N-acyltransferase: lpxD (CCAL_0815).
(4) UDP-2,3-bis(3-hydroxytetradecanoyl)glucosamine <=> Lipid X. UDP-2,3-bis(3-hydroxytetradecanoyl)glucosamine + H2O <=> UMP + Lipid X (R04549, EC 3.6.1.54). Catalysed by UDP-2,3-diacylglucosamine hydrolase: lpxH (CCAL_1530).
